Nucleotides and nucleic acids in an organism or community that the file does not name
Subsystem of 161 (emmaatlls/git_repository_emma), a genome-scale metabolic model of an organism or community that the file does not name. It holds 5 reactions and 2 genes.
The model file names no subsystems; reactions are grouped by the subsystem or pathway that their identifiers have in BiGG, VMH, KEGG or MetaCyc, so a group may be only a fragment of its pathway.

- 3 AMP + H2O <-> Adenosine + Phosphate in the cytosol. 3  nucleotidase  3  AMP (EC 3.1.3.6), encoded by JKJGDJ_05481.
- 3 UMP + H2O <-> Phosphate + Uridine in the cytosol. 3  nucleotidase  3  UMP (EC 3.1.3.6), encoded by JKJGDJ_05481.
- 3 CMP + H2O <-> Cytidine + Phosphate in the cytosol. 3  nucleotidase  3  cMP (EC 3.1.3.6), encoded by JKJGDJ_05481.
- Guanosine 3 phosphate + H2O <-> Guanosine + Phosphate in the cytosol. 3  nucleotidase  guanosine 3  phosphate (EC 3.1.3.6), encoded by JKJGDJ_05481.
- 2 H2O + O2 + Urate -> Allantoin + CO2 + Hydrogen peroxide in the cytosol. Uricase (EC 1.7.3.3), encoded by JKJGDJ_02900.

Genes: JKJGDJ_05481, JKJGDJ_02900